One subsystem of modelKMX_Glucoseoxidase (edkerk/pcSecYeastSpecies), a genome-scale metabolic model of an organism or community that the file does not name: 21477 reactions and 269 genes (part 19 of 103).
The model file names no subsystems; reactions are grouped by the subsystem or pathway that their identifiers have in BiGG, VMH, KEGG or MetaCyc, so a group may be only a fragment of its pathway.

reaction | equation | compartment | EC | gene rule | PMID
symport: H+, L-selenocysteine [e]=>[c] | H+ [extracellular] + L-selenocysteine [extracellular] => H+ [cytoplasm] + L-selenocysteine [cytoplasm] | several | - | KLMA_80054 | -
symport: H+, L-selenocysteine [e]=>[c] | H+ [extracellular] + L-selenocysteine [extracellular] => H+ [cytoplasm] + L-selenocysteine [cytoplasm] | several | - | KLMA_30509 | -
symport: H+, L-selenocysteine [e]=>[c] | H+ [extracellular] + L-selenocysteine [extracellular] => H+ [cytoplasm] + L-selenocysteine [cytoplasm] | several | - | KLMA_10107 | -
symport: H+, L-selenocysteine [e]=>[c] | H+ [extracellular] + L-selenocysteine [extracellular] => H+ [cytoplasm] + L-selenocysteine [cytoplasm] | several | - | KLMA_30073 | -
symport: H+, L-selenocysteine [e]=>[c] | H+ [extracellular] + L-selenocysteine [extracellular] => H+ [cytoplasm] + L-selenocysteine [cytoplasm] | several | - | KLMA_70214 | -
symport: H+, L-selenocysteine [e]=>[c] | H+ [extracellular] + L-selenocysteine [extracellular] => H+ [cytoplasm] + L-selenocysteine [cytoplasm] | several | - | KLMA_30017 | -
symport: H+, L-selenocysteine [e]=>[c] | H+ [extracellular] + L-selenocysteine [extracellular] => H+ [cytoplasm] + L-selenocysteine [cytoplasm] | several | - | KLMA_60221 | -
symport: H+, L-selenocysteine [e]=>[c] | H+ [extracellular] + L-selenocysteine [extracellular] => H+ [cytoplasm] + L-selenocysteine [cytoplasm] | several | - | KLMA_50232 | -
symport: H+, L-selenocysteine [e]=>[c] | H+ [extracellular] + L-selenocysteine [extracellular] => H+ [cytoplasm] + L-selenocysteine [cytoplasm] | several | - | KLMA_30352 | -
symport: H+, L-selenocysteine [e]=>[c] | H+ [extracellular] + L-selenocysteine [extracellular] => H+ [cytoplasm] + L-selenocysteine [cytoplasm] | several | - | KLMA_50507 | -
symport: H+, L-selenocysteine [e]=>[c] | H+ [extracellular] + L-selenocysteine [extracellular] => H+ [cytoplasm] + L-selenocysteine [cytoplasm] | several | - | KLMA_10532 | -
symport: H+, L-selenocysteine [e]=>[c] | H+ [extracellular] + L-selenocysteine [extracellular] => H+ [cytoplasm] + L-selenocysteine [cytoplasm] | several | - | KLMA_10386 | -
symport: H+, L-selenocysteine [e]=>[c] | H+ [extracellular] + L-selenocysteine [extracellular] => H+ [cytoplasm] + L-selenocysteine [cytoplasm] | several | - | KLMA_70384 | -
symport: H+, L-selenocysteine [e]=>[c] | H+ [extracellular] + L-selenocysteine [extracellular] => H+ [cytoplasm] + L-selenocysteine [cytoplasm] | several | - | KLMA_80006 | -
symport: H+, L-selenocysteine [e]=>[c] | H+ [extracellular] + L-selenocysteine [extracellular] => H+ [cytoplasm] + L-selenocysteine [cytoplasm] | several | - | KLMA_80007 | -
symport: H+, L-selenocysteine [e]=>[c] | H+ [extracellular] + L-selenocysteine [extracellular] => H+ [cytoplasm] + L-selenocysteine [cytoplasm] | several | - | KLMA_10102 | -
symport: H+, L-selenocysteine [e]=>[c] | H+ [extracellular] + L-selenocysteine [extracellular] => H+ [cytoplasm] + L-selenocysteine [cytoplasm] | several | - | KLMA_70424 | -
symport: H+, L-selenocysteine [e]=>[c] | H+ [extracellular] + L-selenocysteine [extracellular] => H+ [cytoplasm] + L-selenocysteine [cytoplasm] | several | - | KLMA_80233 | -
symport: H+, L-selenocysteine [e]=>[c] | H+ [extracellular] + L-selenocysteine [extracellular] => H+ [cytoplasm] + L-selenocysteine [cytoplasm] | several | - | KLMA_70152 | -
symport: H+, L-selenocysteine [e]=>[c] | H+ [extracellular] + L-selenocysteine [extracellular] => H+ [cytoplasm] + L-selenocysteine [cytoplasm] | several | - | KLMA_80122 | -
symport: H+, L-selenocysteine [e]=>[c] | H+ [extracellular] + L-selenocysteine [extracellular] => H+ [cytoplasm] + L-selenocysteine [cytoplasm] | several | - | KLMA_40123 | -
symport: H+, L-selenocysteine [e]=>[c] | H+ [extracellular] + L-selenocysteine [extracellular] => H+ [cytoplasm] + L-selenocysteine [cytoplasm] | several | - | KLMA_10005 | -
symport: H+, phosphate [e]<=>[c] | H+ [extracellular] + phosphate [extracellular] => H+ [cytoplasm] + phosphate [cytoplasm] | several | - | KLMA_80389 | -
symport: H+, phosphate [e]<=>[c] | H+ [cytoplasm] + phosphate [cytoplasm] => H+ [extracellular] + phosphate [extracellular] | several | - | KLMA_80389 | -
symport: H+, phosphate [e]<=>[c] | H+ [extracellular] + phosphate [extracellular] => H+ [cytoplasm] + phosphate [cytoplasm] | several | - | KLMA_80273 | -
symport: H+, phosphate [e]<=>[c] | H+ [cytoplasm] + phosphate [cytoplasm] => H+ [extracellular] + phosphate [extracellular] | several | - | KLMA_80273 | -
symport: H+, phosphate [e]<=>[c] | H+ [extracellular] + phosphate [extracellular] => H+ [cytoplasm] + phosphate [cytoplasm] | several | - | KLMA_50360 | -
symport: H+, phosphate [e]<=>[c] | H+ [cytoplasm] + phosphate [cytoplasm] => H+ [extracellular] + phosphate [extracellular] | several | - | KLMA_50360 | -
symport: H+, phosphate [e]<=>[c] | H+ [extracellular] + phosphate [extracellular] => H+ [cytoplasm] + phosphate [cytoplasm] | several | - | KLMA_50361 | -
symport: H+, phosphate [e]<=>[c] | H+ [cytoplasm] + phosphate [cytoplasm] => H+ [extracellular] + phosphate [extracellular] | several | - | KLMA_50361 | -
symport: H+, phosphate [e]<=>[c] | H+ [extracellular] + phosphate [extracellular] => H+ [cytoplasm] + phosphate [cytoplasm] | several | - | KLMA_50362 | -
symport: H+, phosphate [e]<=>[c] | H+ [cytoplasm] + phosphate [cytoplasm] => H+ [extracellular] + phosphate [extracellular] | several | - | KLMA_50362 | -
symport: H+, phosphate [e]<=>[c] | H+ [extracellular] + phosphate [extracellular] => H+ [cytoplasm] + phosphate [cytoplasm] | several | - | KLMA_30601 | -
symport: H+, phosphate [e]<=>[c] | H+ [cytoplasm] + phosphate [cytoplasm] => H+ [extracellular] + phosphate [extracellular] | several | - | KLMA_30601 | -
symport: H+, phosphate [e]<=>[c] | H+ [extracellular] + phosphate [extracellular] => H+ [cytoplasm] + phosphate [cytoplasm] | several | - | KLMA_30672 | -
symport: H+, phosphate [e]<=>[c] | H+ [cytoplasm] + phosphate [cytoplasm] => H+ [extracellular] + phosphate [extracellular] | several | - | KLMA_30672 | -
symport: H+, phosphate [e]<=>[c] | H+ [extracellular] + phosphate [extracellular] => H+ [cytoplasm] + phosphate [cytoplasm] | several | - | KLMA_50363 | -
symport: H+, phosphate [e]<=>[c] | H+ [cytoplasm] + phosphate [cytoplasm] => H+ [extracellular] + phosphate [extracellular] | several | - | KLMA_50363 | -
symport: H+, phosphate [e]<=>[c] | H+ [extracellular] + phosphate [extracellular] => H+ [cytoplasm] + phosphate [cytoplasm] | several | - | KLMA_70145 | -
symport: H+, phosphate [e]<=>[c] | H+ [cytoplasm] + phosphate [cytoplasm] => H+ [extracellular] + phosphate [extracellular] | several | - | KLMA_70145 | -
symport: H+, phosphate [e]=>[c] | H+ [extracellular] + phosphate [extracellular] => H+ [cytoplasm] + phosphate [cytoplasm] | several | - | KLMA_10155 | -
symport: H+, phosphate [e]=>[c] | H+ [extracellular] + phosphate [extracellular] => H+ [cytoplasm] + phosphate [cytoplasm] | several | - | KLMA_60556 | -
symport: H+, phosphate [e]=>[c] | H+ [extracellular] + phosphate [extracellular] => H+ [cytoplasm] + phosphate [cytoplasm] | several | - | KLMA_60465 | -
symport: H+, S-adenosyl-L-methionine [e]=>[c] | H+ [extracellular] + S-adenosyl-L-methionine [extracellular] => H+ [cytoplasm] + S-adenosyl-L-methionine [cytoplasm] | several | - | KLMA_50232 | -
SAM transporting into nucleus | S-adenosyl-L-methionine [cytoplasm] => S-adenosyl-L-methionine [nucleus] | several | - | - | -
SAM transporting from nucleus | S-adenosyl-L-methionine [nucleus] => S-adenosyl-L-methionine [cytoplasm] | several | - | - | -
antiport: ADP vs ATP [c]<=>[m] | ADP [cytoplasm] + ATP [mitochondrion] => ATP [cytoplasm] + ADP [mitochondrion] | several | - | KLMA_70354 | -
antiport: ADP vs ATP [c]<=>[m] | ATP [cytoplasm] + ADP [mitochondrion] => ADP [cytoplasm] + ATP [mitochondrion] | several | - | KLMA_70354 | -
antiport: ADP vs ATP [c]<=>[m] | ADP [cytoplasm] + ATP [mitochondrion] => ATP [cytoplasm] + ADP [mitochondrion] | several | - | KLMA_70301 | -
antiport: ADP vs ATP [c]<=>[m] | ATP [cytoplasm] + ADP [mitochondrion] => ADP [cytoplasm] + ATP [mitochondrion] | several | - | KLMA_70301 | -
antiport: ADP vs ATP [c]<=>[m] | ADP [cytoplasm] + ATP [mitochondrion] => ATP [cytoplasm] + ADP [mitochondrion] | several | - | KLMA_60338 | -
antiport: ADP vs ATP [c]<=>[m] | ATP [cytoplasm] + ADP [mitochondrion] => ADP [cytoplasm] + ATP [mitochondrion] | several | - | KLMA_60338 | -
antiport: ADP vs ATP [c]<=>[m] | ADP [cytoplasm] + ATP [mitochondrion] => ATP [cytoplasm] + ADP [mitochondrion] | several | - | KLMA_30093 | -
antiport: ADP vs ATP [c]<=>[m] | ATP [cytoplasm] + ADP [mitochondrion] => ADP [cytoplasm] + ATP [mitochondrion] | several | - | KLMA_30093 | -
antiport: ADP vs ATP [c]<=>[m] | ADP [cytoplasm] + ATP [mitochondrion] => ATP [cytoplasm] + ADP [mitochondrion] | several | - | KLMA_20795 | -
antiport: ADP vs ATP [c]<=>[m] | ATP [cytoplasm] + ADP [mitochondrion] => ADP [cytoplasm] + ATP [mitochondrion] | several | - | KLMA_20795 | -
antiport: ADP vs ATP [c]<=>[m] | ADP [cytoplasm] + ATP [mitochondrion] => ATP [cytoplasm] + ADP [mitochondrion] | several | - | KLMA_20592 | -
antiport: ADP vs ATP [c]<=>[m] | ATP [cytoplasm] + ADP [mitochondrion] => ADP [cytoplasm] + ATP [mitochondrion] | several | - | KLMA_20592 | -
antiport: ADP vs ATP [c]<=>[m] | ADP [cytoplasm] + ATP [mitochondrion] => ATP [cytoplasm] + ADP [mitochondrion] | several | - | KLMA_50433 | -
antiport: ADP vs ATP [c]<=>[m] | ATP [cytoplasm] + ADP [mitochondrion] => ADP [cytoplasm] + ATP [mitochondrion] | several | - | KLMA_50433 | -
antiport: ADP vs ATP [c]<=>[m] | ADP [cytoplasm] + ATP [mitochondrion] => ATP [cytoplasm] + ADP [mitochondrion] | several | - | KLMA_80068 | -
antiport: ADP vs ATP [c]<=>[m] | ATP [cytoplasm] + ADP [mitochondrion] => ADP [cytoplasm] + ATP [mitochondrion] | several | - | KLMA_80068 | -
antiport: ADP vs coenzyme A [c]<=>[m] | CoA [cytoplasm] + ADP [mitochondrion] => ADP [cytoplasm] + CoA [mitochondrion] | several | - | KLMA_70354 | -
antiport: ADP vs coenzyme A [c]<=>[m] | ADP [cytoplasm] + CoA [mitochondrion] => CoA [cytoplasm] + ADP [mitochondrion] | several | - | KLMA_70354 | -
antiport: ADP vs coenzyme A [c]<=>[m] | CoA [cytoplasm] + ADP [mitochondrion] => ADP [cytoplasm] + CoA [mitochondrion] | several | - | KLMA_60338 | -
antiport: ADP vs coenzyme A [c]<=>[m] | ADP [cytoplasm] + CoA [mitochondrion] => CoA [cytoplasm] + ADP [mitochondrion] | several | - | KLMA_60338 | -
antiport: ADP vs coenzyme A [c]<=>[m] | CoA [cytoplasm] + ADP [mitochondrion] => ADP [cytoplasm] + CoA [mitochondrion] | several | - | KLMA_20795 | -
antiport: ADP vs coenzyme A [c]<=>[m] | ADP [cytoplasm] + CoA [mitochondrion] => CoA [cytoplasm] + ADP [mitochondrion] | several | - | KLMA_20795 | -
antiport: ADP vs coenzyme A [c]<=>[m] | CoA [cytoplasm] + ADP [mitochondrion] => ADP [cytoplasm] + CoA [mitochondrion] | several | - | KLMA_50433 | -
antiport: ADP vs coenzyme A [c]<=>[m] | ADP [cytoplasm] + CoA [mitochondrion] => CoA [cytoplasm] + ADP [mitochondrion] | several | - | KLMA_50433 | -
antiport: ADP vs H+ [c]<=>[m] | H+ [mitochondrion] + ADP [cytoplasm] => H+ [cytoplasm] + ADP [mitochondrion] | several | - | KLMA_20592 | -
antiport: ADP vs H+ [c]<=>[m] | H+ [cytoplasm] + ADP [mitochondrion] => H+ [mitochondrion] + ADP [cytoplasm] | several | - | KLMA_20592 | -
antiport: ADP vs H+ [c]<=>[m] | H+ [mitochondrion] + ADP [cytoplasm] => H+ [cytoplasm] + ADP [mitochondrion] | several | - | KLMA_50433 | -
antiport: ADP vs H+ [c]<=>[m] | H+ [cytoplasm] + ADP [mitochondrion] => H+ [mitochondrion] + ADP [cytoplasm] | several | - | KLMA_50433 | -
antiport: ADP vs H+ [c]<=>[m] | H+ [mitochondrion] + ADP [cytoplasm] => H+ [cytoplasm] + ADP [mitochondrion] | several | - | KLMA_50396 | -
antiport: ADP vs H+ [c]<=>[m] | H+ [cytoplasm] + ADP [mitochondrion] => H+ [mitochondrion] + ADP [cytoplasm] | several | - | KLMA_50396 | -
antiport: ADP vs H+ [c]<=>[m] | H+ [mitochondrion] + ADP [cytoplasm] => H+ [cytoplasm] + ADP [mitochondrion] | several | - | KLMA_70354 | -
antiport: ADP vs H+ [c]<=>[m] | H+ [cytoplasm] + ADP [mitochondrion] => H+ [mitochondrion] + ADP [cytoplasm] | several | - | KLMA_70354 | -
antiport: ADP vs H+ [c]<=>[m] | H+ [mitochondrion] + ADP [cytoplasm] => H+ [cytoplasm] + ADP [mitochondrion] | several | - | KLMA_70301 | -
antiport: ADP vs H+ [c]<=>[m] | H+ [cytoplasm] + ADP [mitochondrion] => H+ [mitochondrion] + ADP [cytoplasm] | several | - | KLMA_70301 | -
antiport: ADP vs H+ [c]<=>[m] | H+ [mitochondrion] + ADP [cytoplasm] => H+ [cytoplasm] + ADP [mitochondrion] | several | - | KLMA_60531 | -
antiport: ADP vs H+ [c]<=>[m] | H+ [cytoplasm] + ADP [mitochondrion] => H+ [mitochondrion] + ADP [cytoplasm] | several | - | KLMA_60531 | -
antiport: ADP vs H+ [c]<=>[m] | H+ [mitochondrion] + ADP [cytoplasm] => H+ [cytoplasm] + ADP [mitochondrion] | several | - | KLMA_80106 | -
antiport: ADP vs H+ [c]<=>[m] | H+ [cytoplasm] + ADP [mitochondrion] => H+ [mitochondrion] + ADP [cytoplasm] | several | - | KLMA_80106 | -
antiport: ADP vs H+ [c]<=>[m] | H+ [mitochondrion] + ADP [cytoplasm] => H+ [cytoplasm] + ADP [mitochondrion] | several | - | KLMA_60338 | -
antiport: ADP vs H+ [c]<=>[m] | H+ [cytoplasm] + ADP [mitochondrion] => H+ [mitochondrion] + ADP [cytoplasm] | several | - | KLMA_60338 | -
antiport: ADP vs H+ [c]<=>[m] | H+ [mitochondrion] + ADP [cytoplasm] => H+ [cytoplasm] + ADP [mitochondrion] | several | - | KLMA_60041 | -
antiport: ADP vs H+ [c]<=>[m] | H+ [cytoplasm] + ADP [mitochondrion] => H+ [mitochondrion] + ADP [cytoplasm] | several | - | KLMA_60041 | -
antiport: ADP vs H+ [c]<=>[m] | H+ [mitochondrion] + ADP [cytoplasm] => H+ [cytoplasm] + ADP [mitochondrion] | several | - | KLMA_30093 | -
antiport: ADP vs H+ [c]<=>[m] | H+ [cytoplasm] + ADP [mitochondrion] => H+ [mitochondrion] + ADP [cytoplasm] | several | - | KLMA_30093 | -
antiport: ADP vs H+ [c]<=>[m] | H+ [mitochondrion] + ADP [cytoplasm] => H+ [cytoplasm] + ADP [mitochondrion] | several | - | KLMA_20795 | -
antiport: ADP vs H+ [c]<=>[m] | H+ [cytoplasm] + ADP [mitochondrion] => H+ [mitochondrion] + ADP [cytoplasm] | several | - | KLMA_20795 | -
antiport: ADP vs H+ [c]<=>[m] | H+ [mitochondrion] + ADP [cytoplasm] => H+ [cytoplasm] + ADP [mitochondrion] | several | - | KLMA_20485 | -
antiport: ADP vs H+ [c]<=>[m] | H+ [cytoplasm] + ADP [mitochondrion] => H+ [mitochondrion] + ADP [cytoplasm] | several | - | KLMA_20485 | -
antiport: ADP vs H+ [e]<=>[c] | H+ [cytoplasm] + ADP [extracellular] => ADP [cytoplasm] + H+ [extracellular] | several | - | KLMA_70354 | -
antiport: ADP vs H+ [e]<=>[c] | ADP [cytoplasm] + H+ [extracellular] => H+ [cytoplasm] + ADP [extracellular] | several | - | KLMA_70354 | -
antiport: ADP vs H+ [e]<=>[c] | H+ [cytoplasm] + ADP [extracellular] => ADP [cytoplasm] + H+ [extracellular] | several | - | KLMA_60531 | -
antiport: ADP vs H+ [e]<=>[c] | ADP [cytoplasm] + H+ [extracellular] => H+ [cytoplasm] + ADP [extracellular] | several | - | KLMA_60531 | -
antiport: ADP vs H+ [e]<=>[c] | H+ [cytoplasm] + ADP [extracellular] => ADP [cytoplasm] + H+ [extracellular] | several | - | KLMA_80106 | -
antiport: ADP vs H+ [e]<=>[c] | ADP [cytoplasm] + H+ [extracellular] => H+ [cytoplasm] + ADP [extracellular] | several | - | KLMA_80106 | -
antiport: ADP vs H+ [e]<=>[c] | H+ [cytoplasm] + ADP [extracellular] => ADP [cytoplasm] + H+ [extracellular] | several | - | KLMA_60041 | -
antiport: ADP vs H+ [e]<=>[c] | ADP [cytoplasm] + H+ [extracellular] => H+ [cytoplasm] + ADP [extracellular] | several | - | KLMA_60041 | -
antiport: ADP vs H+ [e]<=>[c] | H+ [cytoplasm] + ADP [extracellular] => ADP [cytoplasm] + H+ [extracellular] | several | - | KLMA_30093 | -
antiport: ADP vs H+ [e]<=>[c] | ADP [cytoplasm] + H+ [extracellular] => H+ [cytoplasm] + ADP [extracellular] | several | - | KLMA_30093 | -
antiport: ADP vs H+ [e]<=>[c] | H+ [cytoplasm] + ADP [extracellular] => ADP [cytoplasm] + H+ [extracellular] | several | - | KLMA_20795 | -
antiport: ADP vs H+ [e]<=>[c] | ADP [cytoplasm] + H+ [extracellular] => H+ [cytoplasm] + ADP [extracellular] | several | - | KLMA_20795 | -
antiport: ADP vs H+ [e]<=>[c] | H+ [cytoplasm] + ADP [extracellular] => ADP [cytoplasm] + H+ [extracellular] | several | - | KLMA_20485 | -
antiport: ADP vs H+ [e]<=>[c] | ADP [cytoplasm] + H+ [extracellular] => H+ [cytoplasm] + ADP [extracellular] | several | - | KLMA_20485 | -
antiport: ADP vs H+ [e]<=>[c] | H+ [cytoplasm] + ADP [extracellular] => ADP [cytoplasm] + H+ [extracellular] | several | - | KLMA_20592 | -
antiport: ADP vs H+ [e]<=>[c] | ADP [cytoplasm] + H+ [extracellular] => H+ [cytoplasm] + ADP [extracellular] | several | - | KLMA_20592 | -
antiport: ADP vs H+ [e]<=>[c] | H+ [cytoplasm] + ADP [extracellular] => ADP [cytoplasm] + H+ [extracellular] | several | - | KLMA_50433 | -
antiport: ADP vs H+ [e]<=>[c] | ADP [cytoplasm] + H+ [extracellular] => H+ [cytoplasm] + ADP [extracellular] | several | - | KLMA_50433 | -
antiport: ATP vs ADP [c]<=>[m] | NAD [cytoplasm] + ADP [mitochondrion] => ADP [cytoplasm] + NAD [mitochondrion] | several | - | KLMA_50396 | -
antiport: ATP vs ADP [c]<=>[m] | ADP [cytoplasm] + NAD [mitochondrion] => NAD [cytoplasm] + ADP [mitochondrion] | several | - | KLMA_50396 | -
antiport: ATP vs ADP [c]<=>[m] | NAD [cytoplasm] + ADP [mitochondrion] => ADP [cytoplasm] + NAD [mitochondrion] | several | - | KLMA_80068 | -
antiport: ATP vs ADP [c]<=>[m] | ADP [cytoplasm] + NAD [mitochondrion] => NAD [cytoplasm] + ADP [mitochondrion] | several | - | KLMA_80068 | -
antiport: ATP vs ADP [c]<=>[m] | NAD [cytoplasm] + ADP [mitochondrion] => ADP [cytoplasm] + NAD [mitochondrion] | several | - | KLMA_70354 | -
antiport: ATP vs ADP [c]<=>[m] | ADP [cytoplasm] + NAD [mitochondrion] => NAD [cytoplasm] + ADP [mitochondrion] | several | - | KLMA_70354 | -
antiport: ATP vs ADP [c]<=>[m] | NAD [cytoplasm] + ADP [mitochondrion] => ADP [cytoplasm] + NAD [mitochondrion] | several | - | KLMA_70301 | -
antiport: ATP vs ADP [c]<=>[m] | ADP [cytoplasm] + NAD [mitochondrion] => NAD [cytoplasm] + ADP [mitochondrion] | several | - | KLMA_70301 | -
antiport: ATP vs ADP [c]<=>[m] | NAD [cytoplasm] + ADP [mitochondrion] => ADP [cytoplasm] + NAD [mitochondrion] | several | - | KLMA_60531 | -
antiport: ATP vs ADP [c]<=>[m] | ADP [cytoplasm] + NAD [mitochondrion] => NAD [cytoplasm] + ADP [mitochondrion] | several | - | KLMA_60531 | -
antiport: ATP vs ADP [c]<=>[m] | NAD [cytoplasm] + ADP [mitochondrion] => ADP [cytoplasm] + NAD [mitochondrion] | several | - | KLMA_60338 | -
antiport: ATP vs ADP [c]<=>[m] | ADP [cytoplasm] + NAD [mitochondrion] => NAD [cytoplasm] + ADP [mitochondrion] | several | - | KLMA_60338 | -
antiport: ATP vs ADP [c]<=>[m] | NAD [cytoplasm] + ADP [mitochondrion] => ADP [cytoplasm] + NAD [mitochondrion] | several | - | KLMA_60041 | -
antiport: ATP vs ADP [c]<=>[m] | ADP [cytoplasm] + NAD [mitochondrion] => NAD [cytoplasm] + ADP [mitochondrion] | several | - | KLMA_60041 | -
antiport: ATP vs ADP [c]<=>[m] | NAD [cytoplasm] + ADP [mitochondrion] => ADP [cytoplasm] + NAD [mitochondrion] | several | - | KLMA_30093 | -
antiport: ATP vs ADP [c]<=>[m] | ADP [cytoplasm] + NAD [mitochondrion] => NAD [cytoplasm] + ADP [mitochondrion] | several | - | KLMA_30093 | -
antiport: ATP vs ADP [c]<=>[m] | NAD [cytoplasm] + ADP [mitochondrion] => ADP [cytoplasm] + NAD [mitochondrion] | several | - | KLMA_20795 | -
antiport: ATP vs ADP [c]<=>[m] | ADP [cytoplasm] + NAD [mitochondrion] => NAD [cytoplasm] + ADP [mitochondrion] | several | - | KLMA_20795 | -
antiport: ATP vs ADP [c]<=>[m] | NAD [cytoplasm] + ADP [mitochondrion] => ADP [cytoplasm] + NAD [mitochondrion] | several | - | KLMA_20592 | -
antiport: ATP vs ADP [c]<=>[m] | ADP [cytoplasm] + NAD [mitochondrion] => NAD [cytoplasm] + ADP [mitochondrion] | several | - | KLMA_20592 | -
antiport: ATP vs ADP [c]<=>[m] | NAD [cytoplasm] + ADP [mitochondrion] => ADP [cytoplasm] + NAD [mitochondrion] | several | - | KLMA_50433 | -
antiport: ATP vs ADP [c]<=>[m] | ADP [cytoplasm] + NAD [mitochondrion] => NAD [cytoplasm] + ADP [mitochondrion] | several | - | KLMA_50433 | -
antiport: ATP vs H+ [c]<=>[m] | H+ [mitochondrion] + ATP [cytoplasm] => H+ [cytoplasm] + ATP [mitochondrion] | several | - | KLMA_20592 | -
antiport: ATP vs H+ [c]<=>[m] | H+ [cytoplasm] + ATP [mitochondrion] => H+ [mitochondrion] + ATP [cytoplasm] | several | - | KLMA_20592 | -
antiport: ATP vs H+ [c]<=>[m] | H+ [mitochondrion] + ATP [cytoplasm] => H+ [cytoplasm] + ATP [mitochondrion] | several | - | KLMA_50433 | -
antiport: ATP vs H+ [c]<=>[m] | H+ [cytoplasm] + ATP [mitochondrion] => H+ [mitochondrion] + ATP [cytoplasm] | several | - | KLMA_50433 | -
antiport: ATP vs H+ [c]<=>[m] | H+ [mitochondrion] + ATP [cytoplasm] => H+ [cytoplasm] + ATP [mitochondrion] | several | - | KLMA_70354 | -
antiport: ATP vs H+ [c]<=>[m] | H+ [cytoplasm] + ATP [mitochondrion] => H+ [mitochondrion] + ATP [cytoplasm] | several | - | KLMA_70354 | -
antiport: ATP vs H+ [c]<=>[m] | H+ [mitochondrion] + ATP [cytoplasm] => H+ [cytoplasm] + ATP [mitochondrion] | several | - | KLMA_70301 | -
antiport: ATP vs H+ [c]<=>[m] | H+ [cytoplasm] + ATP [mitochondrion] => H+ [mitochondrion] + ATP [cytoplasm] | several | - | KLMA_70301 | -
antiport: ATP vs H+ [c]<=>[m] | H+ [mitochondrion] + ATP [cytoplasm] => H+ [cytoplasm] + ATP [mitochondrion] | several | - | KLMA_60531 | -
antiport: ATP vs H+ [c]<=>[m] | H+ [cytoplasm] + ATP [mitochondrion] => H+ [mitochondrion] + ATP [cytoplasm] | several | - | KLMA_60531 | -
antiport: ATP vs H+ [c]<=>[m] | H+ [mitochondrion] + ATP [cytoplasm] => H+ [cytoplasm] + ATP [mitochondrion] | several | - | KLMA_80106 | -
antiport: ATP vs H+ [c]<=>[m] | H+ [cytoplasm] + ATP [mitochondrion] => H+ [mitochondrion] + ATP [cytoplasm] | several | - | KLMA_80106 | -
antiport: ATP vs H+ [c]<=>[m] | H+ [mitochondrion] + ATP [cytoplasm] => H+ [cytoplasm] + ATP [mitochondrion] | several | - | KLMA_60338 | -
antiport: ATP vs H+ [c]<=>[m] | H+ [cytoplasm] + ATP [mitochondrion] => H+ [mitochondrion] + ATP [cytoplasm] | several | - | KLMA_60338 | -
antiport: ATP vs H+ [c]<=>[m] | H+ [mitochondrion] + ATP [cytoplasm] => H+ [cytoplasm] + ATP [mitochondrion] | several | - | KLMA_60041 | -
antiport: ATP vs H+ [c]<=>[m] | H+ [cytoplasm] + ATP [mitochondrion] => H+ [mitochondrion] + ATP [cytoplasm] | several | - | KLMA_60041 | -
antiport: ATP vs H+ [c]<=>[m] | H+ [mitochondrion] + ATP [cytoplasm] => H+ [cytoplasm] + ATP [mitochondrion] | several | - | KLMA_30093 | -
antiport: ATP vs H+ [c]<=>[m] | H+ [cytoplasm] + ATP [mitochondrion] => H+ [mitochondrion] + ATP [cytoplasm] | several | - | KLMA_30093 | -
antiport: ATP vs H+ [c]<=>[m] | H+ [mitochondrion] + ATP [cytoplasm] => H+ [cytoplasm] + ATP [mitochondrion] | several | - | KLMA_20795 | -
antiport: ATP vs H+ [c]<=>[m] | H+ [cytoplasm] + ATP [mitochondrion] => H+ [mitochondrion] + ATP [cytoplasm] | several | - | KLMA_20795 | -
antiport: ATP vs H+ [c]<=>[m] | H+ [mitochondrion] + ATP [cytoplasm] => H+ [cytoplasm] + ATP [mitochondrion] | several | - | KLMA_20485 | -
antiport: ATP vs H+ [c]<=>[m] | H+ [cytoplasm] + ATP [mitochondrion] => H+ [mitochondrion] + ATP [cytoplasm] | several | - | KLMA_20485 | -
antiport: ATP vs H+ [e]<=>[c] | H+ [cytoplasm] + ATP [extracellular] => ATP [cytoplasm] + H+ [extracellular] | several | - | KLMA_70001 | -
antiport: ATP vs H+ [e]<=>[c] | ATP [cytoplasm] + H+ [extracellular] => H+ [cytoplasm] + ATP [extracellular] | several | - | KLMA_70001 | -
antiport: ATP vs H+ [e]<=>[c] | H+ [cytoplasm] + ATP [extracellular] => ATP [cytoplasm] + H+ [extracellular] | several | - | KLMA_80106 | -
antiport: ATP vs H+ [e]<=>[c] | ATP [cytoplasm] + H+ [extracellular] => H+ [cytoplasm] + ATP [extracellular] | several | - | KLMA_80106 | -
antiport: ATP vs H+ [e]<=>[c] | H+ [cytoplasm] + ATP [extracellular] => ATP [cytoplasm] + H+ [extracellular] | several | - | KLMA_60041 | -
antiport: ATP vs H+ [e]<=>[c] | ATP [cytoplasm] + H+ [extracellular] => H+ [cytoplasm] + ATP [extracellular] | several | - | KLMA_60041 | -
antiport: ATP vs H+ [e]<=>[c] | H+ [cytoplasm] + ATP [extracellular] => ATP [cytoplasm] + H+ [extracellular] | several | - | KLMA_30093 | -
antiport: ATP vs H+ [e]<=>[c] | ATP [cytoplasm] + H+ [extracellular] => H+ [cytoplasm] + ATP [extracellular] | several | - | KLMA_30093 | -
antiport: ATP vs H+ [e]<=>[c] | H+ [cytoplasm] + ATP [extracellular] => ATP [cytoplasm] + H+ [extracellular] | several | - | KLMA_20795 | -
antiport: ATP vs H+ [e]<=>[c] | ATP [cytoplasm] + H+ [extracellular] => H+ [cytoplasm] + ATP [extracellular] | several | - | KLMA_20795 | -
antiport: ATP vs H+ [e]<=>[c] | H+ [cytoplasm] + ATP [extracellular] => ATP [cytoplasm] + H+ [extracellular] | several | - | KLMA_20485 | -
antiport: ATP vs H+ [e]<=>[c] | ATP [cytoplasm] + H+ [extracellular] => H+ [cytoplasm] + ATP [extracellular] | several | - | KLMA_20485 | -
antiport: ATP vs H+ [e]<=>[c] | H+ [cytoplasm] + ATP [extracellular] => ATP [cytoplasm] + H+ [extracellular] | several | - | KLMA_20592 | -
antiport: ATP vs H+ [e]<=>[c] | ATP [cytoplasm] + H+ [extracellular] => H+ [cytoplasm] + ATP [extracellular] | several | - | KLMA_20592 | -
antiport: ATP vs H+ [e]<=>[c] | H+ [cytoplasm] + ATP [extracellular] => ATP [cytoplasm] + H+ [extracellular] | several | - | KLMA_50233 | -
antiport: ATP vs H+ [e]<=>[c] | ATP [cytoplasm] + H+ [extracellular] => H+ [cytoplasm] + ATP [extracellular] | several | - | KLMA_50233 | -
antiport: ATP vs H+ [e]<=>[c] | H+ [cytoplasm] + ATP [extracellular] => ATP [cytoplasm] + H+ [extracellular] | several | - | KLMA_50433 | -
antiport: ATP vs H+ [e]<=>[c] | ATP [cytoplasm] + H+ [extracellular] => H+ [cytoplasm] + ATP [extracellular] | several | - | KLMA_50433 | -
antiport: ATP vs H+ [e]<=>[c] | H+ [cytoplasm] + ATP [extracellular] => ATP [cytoplasm] + H+ [extracellular] | several | - | KLMA_40096 | -
antiport: ATP vs H+ [e]<=>[c] | ATP [cytoplasm] + H+ [extracellular] => H+ [cytoplasm] + ATP [extracellular] | several | - | KLMA_40096 | -
antiport: ATP vs H+ [e]<=>[c] | H+ [cytoplasm] + ATP [extracellular] => ATP [cytoplasm] + H+ [extracellular] | several | - | KLMA_70354 | -
antiport: ATP vs H+ [e]<=>[c] | ATP [cytoplasm] + H+ [extracellular] => H+ [cytoplasm] + ATP [extracellular] | several | - | KLMA_70354 | -
antiport: ATP vs H+ [e]<=>[c] | H+ [cytoplasm] + ATP [extracellular] => ATP [cytoplasm] + H+ [extracellular] | several | - | KLMA_20544 | -
antiport: ATP vs H+ [e]<=>[c] | ATP [cytoplasm] + H+ [extracellular] => H+ [cytoplasm] + ATP [extracellular] | several | - | KLMA_20544 | -
antiport: ATP vs H+ [e]<=>[c] | H+ [cytoplasm] + ATP [extracellular] => ATP [cytoplasm] + H+ [extracellular] | several | - | KLMA_20151 | -
antiport: ATP vs H+ [e]<=>[c] | ATP [cytoplasm] + H+ [extracellular] => H+ [cytoplasm] + ATP [extracellular] | several | - | KLMA_20151 | -
antiport: ATP vs H+ [e]<=>[c] | H+ [cytoplasm] + ATP [extracellular] => ATP [cytoplasm] + H+ [extracellular] | several | - | KLMA_40084 | -
antiport: ATP vs H+ [e]<=>[c] | ATP [cytoplasm] + H+ [extracellular] => H+ [cytoplasm] + ATP [extracellular] | several | - | KLMA_40084 | -
antiport: ATP vs H+ [e]<=>[c] | H+ [cytoplasm] + ATP [extracellular] => ATP [cytoplasm] + H+ [extracellular] | several | - | KLMA_50139 | -
antiport: ATP vs H+ [e]<=>[c] | ATP [cytoplasm] + H+ [extracellular] => H+ [cytoplasm] + ATP [extracellular] | several | - | KLMA_50139 | -
antiport: ATP vs H+ [e]<=>[c] | H+ [cytoplasm] + ATP [extracellular] => ATP [cytoplasm] + H+ [extracellular] | several | - | KLMA_80174 | -
antiport: ATP vs H+ [e]<=>[c] | ATP [cytoplasm] + H+ [extracellular] => H+ [cytoplasm] + ATP [extracellular] | several | - | KLMA_80174 | -
antiport: ATP vs H+ [e]<=>[c] | H+ [cytoplasm] + ATP [extracellular] => ATP [cytoplasm] + H+ [extracellular] | several | - | KLMA_10789 | -
antiport: ATP vs H+ [e]<=>[c] | ATP [cytoplasm] + H+ [extracellular] => H+ [cytoplasm] + ATP [extracellular] | several | - | KLMA_10789 | -
antiport: ATP vs H+ [e]<=>[c] | H+ [cytoplasm] + ATP [extracellular] => ATP [cytoplasm] + H+ [extracellular] | several | - | KLMA_60531 | -
antiport: ATP vs H+ [e]<=>[c] | ATP [cytoplasm] + H+ [extracellular] => H+ [cytoplasm] + ATP [extracellular] | several | - | KLMA_60531 | -
antiport: ATP vs H+ [e]<=>[c] | H+ [cytoplasm] + ATP [extracellular] => ATP [cytoplasm] + H+ [extracellular] | several | - | KLMA_80071 | -
antiport: ATP vs H+ [e]<=>[c] | ATP [cytoplasm] + H+ [extracellular] => H+ [cytoplasm] + ATP [extracellular] | several | - | KLMA_80071 | -
antiport: ATP vs H+ [e]<=>[c] | H+ [cytoplasm] + ATP [extracellular] => ATP [cytoplasm] + H+ [extracellular] | several | - | KLMA_10009 | -
antiport: ATP vs H+ [e]<=>[c] | ATP [cytoplasm] + H+ [extracellular] => H+ [cytoplasm] + ATP [extracellular] | several | - | KLMA_10009 | -
antiport: ATP vs H+ [e]<=>[c] | H+ [cytoplasm] + ATP [extracellular] => ATP [cytoplasm] + H+ [extracellular] | several | - | KLMA_30001 | -
antiport: ATP vs H+ [e]<=>[c] | ATP [cytoplasm] + H+ [extracellular] => H+ [cytoplasm] + ATP [extracellular] | several | - | KLMA_30001 | -
antiport: ATP vs H+ [e]<=>[c] | H+ [cytoplasm] + ATP [extracellular] => ATP [cytoplasm] + H+ [extracellular] | several | - | KLMA_50001 | -
antiport: ATP vs H+ [e]<=>[c] | ATP [cytoplasm] + H+ [extracellular] => H+ [cytoplasm] + ATP [extracellular] | several | - | KLMA_50001 | -
antiport: ATP vs H+ [e]<=>[c] | H+ [cytoplasm] + ATP [extracellular] => ATP [cytoplasm] + H+ [extracellular] | several | - | KLMA_60558 | -
antiport: ATP vs H+ [e]<=>[c] | ATP [cytoplasm] + H+ [extracellular] => H+ [cytoplasm] + ATP [extracellular] | several | - | KLMA_60558 | -
antiport: coenzyme A vs H+ [c]<=>[m] | H+ [mitochondrion] + CoA [cytoplasm] => H+ [cytoplasm] + CoA [mitochondrion] | several | - | KLMA_70354 | -
antiport: coenzyme A vs H+ [c]<=>[m] | H+ [cytoplasm] + CoA [mitochondrion] => H+ [mitochondrion] + CoA [cytoplasm] | several | - | KLMA_70354 | -
antiport: coenzyme A vs H+ [c]<=>[m] | H+ [mitochondrion] + CoA [cytoplasm] => H+ [cytoplasm] + CoA [mitochondrion] | several | - | KLMA_60531 | -
antiport: coenzyme A vs H+ [c]<=>[m] | H+ [cytoplasm] + CoA [mitochondrion] => H+ [mitochondrion] + CoA [cytoplasm] | several | - | KLMA_60531 | -
antiport: coenzyme A vs H+ [c]<=>[m] | H+ [mitochondrion] + CoA [cytoplasm] => H+ [cytoplasm] + CoA [mitochondrion] | several | - | KLMA_60338 | -
antiport: coenzyme A vs H+ [c]<=>[m] | H+ [cytoplasm] + CoA [mitochondrion] => H+ [mitochondrion] + CoA [cytoplasm] | several | - | KLMA_60338 | -
antiport: coenzyme A vs H+ [c]<=>[m] | H+ [mitochondrion] + CoA [cytoplasm] => H+ [cytoplasm] + CoA [mitochondrion] | several | - | KLMA_60041 | -
antiport: coenzyme A vs H+ [c]<=>[m] | H+ [cytoplasm] + CoA [mitochondrion] => H+ [mitochondrion] + CoA [cytoplasm] | several | - | KLMA_60041 | -
antiport: coenzyme A vs H+ [c]<=>[m] | H+ [mitochondrion] + CoA [cytoplasm] => H+ [cytoplasm] + CoA [mitochondrion] | several | - | KLMA_20795 | -
antiport: coenzyme A vs H+ [c]<=>[m] | H+ [cytoplasm] + CoA [mitochondrion] => H+ [mitochondrion] + CoA [cytoplasm] | several | - | KLMA_20795 | -
antiport: coenzyme A vs H+ [c]<=>[m] | H+ [mitochondrion] + CoA [cytoplasm] => H+ [cytoplasm] + CoA [mitochondrion] | several | - | KLMA_20592 | -
antiport: coenzyme A vs H+ [c]<=>[m] | H+ [cytoplasm] + CoA [mitochondrion] => H+ [mitochondrion] + CoA [cytoplasm] | several | - | KLMA_20592 | -
antiport: coenzyme A vs H+ [c]<=>[m] | H+ [mitochondrion] + CoA [cytoplasm] => H+ [cytoplasm] + CoA [mitochondrion] | several | - | KLMA_50433 | -
antiport: coenzyme A vs H+ [c]<=>[m] | H+ [cytoplasm] + CoA [mitochondrion] => H+ [mitochondrion] + CoA [cytoplasm] | several | - | KLMA_50433 | -
antiport: coenzyme A vs H+ [c]<=>[m] | H+ [mitochondrion] + CoA [cytoplasm] => H+ [cytoplasm] + CoA [mitochondrion] | several | - | KLMA_50396 | -
antiport: coenzyme A vs H+ [c]<=>[m] | H+ [cytoplasm] + CoA [mitochondrion] => H+ [mitochondrion] + CoA [cytoplasm] | several | - | KLMA_50396 | -
antiport: GDP vs GTP [c]<=>[e] | GTP [mitochondrion] + GDP [cytoplasm] => GDP [mitochondrion] + GTP [cytoplasm] | several | - | KLMA_20795 | -
antiport: GDP vs GTP [c]<=>[e] | GDP [mitochondrion] + GTP [cytoplasm] => GTP [mitochondrion] + GDP [cytoplasm] | several | - | KLMA_20795 | -
antiport: GDP vs GTP [c]<=>[e] | GTP [mitochondrion] + GDP [cytoplasm] => GDP [mitochondrion] + GTP [cytoplasm] | several | - | KLMA_20485 | -
antiport: GDP vs GTP [c]<=>[e] | GDP [mitochondrion] + GTP [cytoplasm] => GTP [mitochondrion] + GDP [cytoplasm] | several | - | KLMA_20485 | -
antiport: H+ vs phosphate [c]<=>[m] | H+ [cytoplasm] + phosphate [cytoplasm] => H+ [mitochondrion] + phosphate [mitochondrion] | several | - | KLMA_70354 | -
antiport: H+ vs phosphate [c]<=>[m] | H+ [mitochondrion] + phosphate [mitochondrion] => H+ [cytoplasm] + phosphate [cytoplasm] | several | - | KLMA_70354 | -
antiport: H+ vs phosphate [c]<=>[m] | H+ [cytoplasm] + phosphate [cytoplasm] => H+ [mitochondrion] + phosphate [mitochondrion] | several | - | KLMA_60531 | -
antiport: H+ vs phosphate [c]<=>[m] | H+ [mitochondrion] + phosphate [mitochondrion] => H+ [cytoplasm] + phosphate [cytoplasm] | several | - | KLMA_60531 | -
antiport: H+ vs phosphate [c]<=>[m] | H+ [cytoplasm] + phosphate [cytoplasm] => H+ [mitochondrion] + phosphate [mitochondrion] | several | - | KLMA_30093 | -
antiport: H+ vs phosphate [c]<=>[m] | H+ [mitochondrion] + phosphate [mitochondrion] => H+ [cytoplasm] + phosphate [cytoplasm] | several | - | KLMA_30093 | -
antiport: H+ vs phosphate [c]<=>[m] | H+ [cytoplasm] + phosphate [cytoplasm] => H+ [mitochondrion] + phosphate [mitochondrion] | several | - | KLMA_20795 | -
antiport: H+ vs phosphate [c]<=>[m] | H+ [mitochondrion] + phosphate [mitochondrion] => H+ [cytoplasm] + phosphate [cytoplasm] | several | - | KLMA_20795 | -
antiport: H+ vs phosphate [c]<=>[m] | H+ [cytoplasm] + phosphate [cytoplasm] => H+ [mitochondrion] + phosphate [mitochondrion] | several | - | KLMA_50433 | -
antiport: H+ vs phosphate [c]<=>[m] | H+ [mitochondrion] + phosphate [mitochondrion] => H+ [cytoplasm] + phosphate [cytoplasm] | several | - | KLMA_50433 | -
antiport: H+ vs phosphate [c]<=>[m] | H+ [cytoplasm] + phosphate [cytoplasm] => H+ [mitochondrion] + phosphate [mitochondrion] | several | - | KLMA_80068 | -
antiport: H+ vs phosphate [c]<=>[m] | H+ [mitochondrion] + phosphate [mitochondrion] => H+ [cytoplasm] + phosphate [cytoplasm] | several | - | KLMA_80068 | -
antiport: H+ vs phosphate [e]<=>[c] | H+ [cytoplasm] + phosphate [extracellular] => phosphate [cytoplasm] + H+ [extracellular] | several | - | KLMA_70354 | -
antiport: H+ vs phosphate [e]<=>[c] | phosphate [cytoplasm] + H+ [extracellular] => H+ [cytoplasm] + phosphate [extracellular] | several | - | KLMA_70354 | -
antiport: H+ vs phosphate [e]<=>[c] | H+ [cytoplasm] + phosphate [extracellular] => phosphate [cytoplasm] + H+ [extracellular] | several | - | KLMA_60531 | -
antiport: H+ vs phosphate [e]<=>[c] | phosphate [cytoplasm] + H+ [extracellular] => H+ [cytoplasm] + phosphate [extracellular] | several | - | KLMA_60531 | -
antiport: H+ vs phosphate [e]<=>[c] | H+ [cytoplasm] + phosphate [extracellular] => phosphate [cytoplasm] + H+ [extracellular] | several | - | KLMA_30093 | -
antiport: H+ vs phosphate [e]<=>[c] | phosphate [cytoplasm] + H+ [extracellular] => H+ [cytoplasm] + phosphate [extracellular] | several | - | KLMA_30093 | -
antiport: H+ vs phosphate [e]<=>[c] | H+ [cytoplasm] + phosphate [extracellular] => phosphate [cytoplasm] + H+ [extracellular] | several | - | KLMA_20795 | -
antiport: H+ vs phosphate [e]<=>[c] | phosphate [cytoplasm] + H+ [extracellular] => H+ [cytoplasm] + phosphate [extracellular] | several | - | KLMA_20795 | -
antiport: H+ vs phosphate [e]<=>[c] | H+ [cytoplasm] + phosphate [extracellular] => phosphate [cytoplasm] + H+ [extracellular] | several | - | KLMA_50433 | -
antiport: H+ vs phosphate [e]<=>[c] | phosphate [cytoplasm] + H+ [extracellular] => H+ [cytoplasm] + phosphate [extracellular] | several | - | KLMA_50433 | -
antiport: H+ vs phosphate [e]<=>[c] | H+ [cytoplasm] + phosphate [extracellular] => phosphate [cytoplasm] + H+ [extracellular] | several | - | KLMA_80068 | -
antiport: H+ vs phosphate [e]<=>[c] | phosphate [cytoplasm] + H+ [extracellular] => H+ [cytoplasm] + phosphate [extracellular] | several | - | KLMA_80068 | -
antiport: H+ vs riboflavin [e]<=>[c] | H+ [cytoplasm] + riboflavin [extracellular] => H+ [extracellular] + riboflavin [cytoplasm] | several | - | KLMA_80174 | -
antiport: H+ vs riboflavin [e]<=>[c] | H+ [cytoplasm] + riboflavin [extracellular] => H+ [extracellular] + riboflavin [cytoplasm] | several | - | KLMA_30001 | -
antiport: H+ vs riboflavin [e]<=>[c] | H+ [cytoplasm] + riboflavin [extracellular] => H+ [extracellular] + riboflavin [cytoplasm] | several | - | KLMA_50001 | -
antiport: H+ vs riboflavin [e]<=>[c] | H+ [cytoplasm] + riboflavin [extracellular] => H+ [extracellular] + riboflavin [cytoplasm] | several | - | KLMA_50327 | -
antiport: H+ vs riboflavin [e]<=>[c] | H+ [cytoplasm] + riboflavin [extracellular] => H+ [extracellular] + riboflavin [cytoplasm] | several | - | KLMA_60558 | -
antiport: H+ vs riboflavin [e]<=>[c] | H+ [cytoplasm] + riboflavin [extracellular] => H+ [extracellular] + riboflavin [cytoplasm] | several | - | KLMA_70001 | -
antiport: H+ vs riboflavin [e]<=>[c] | H+ [cytoplasm] + riboflavin [extracellular] => H+ [extracellular] + riboflavin [cytoplasm] | several | - | KLMA_50233 | -
antiport: H+ vs riboflavin [e]<=>[c] | H+ [cytoplasm] + riboflavin [extracellular] => H+ [extracellular] + riboflavin [cytoplasm] | several | - | KLMA_30276 | -
antiport: H+ vs riboflavin [e]<=>[c] | H+ [cytoplasm] + riboflavin [extracellular] => H+ [extracellular] + riboflavin [cytoplasm] | several | - | KLMA_40096 | -
antiport: H+ vs riboflavin [e]<=>[c] | H+ [cytoplasm] + riboflavin [extracellular] => H+ [extracellular] + riboflavin [cytoplasm] | several | - | KLMA_20544 | -

Subsystem: Transport